Cardiolipin Biosynthesis CL(12:0/i-15:0/16:0/18:0) (SMP0268268)

Organism: Mus musculus
Category: Metabolite Pathway / Metabolic

Summary
Cardiolipin (CL) is an important component of the inner mitochondrial membrane where it constitutes about 20% of the total lipid composition. It is essential for the optimal function of numerous enzymes that are involved in mitochondrial energy metabolism (Wikipedia). Cardiolipin biosynthesis occurs mainly in the mitochondria, but there also exists an alternative synthesis route for CDP-diacylglycerol that takes place in the endoplasmic reticulum. This second route may supplement this pathway. All membrane-localized enzymes are coloured dark green in the image. First, dihydroxyacetone phosphate (or glycerone phosphate) from glycolysis is used by the cytosolic enzyme glycerol-3-phosphate dehydrogenase [NAD(+)] to synthesize sn-glycerol 3-phosphate. Second, the mitochondrial outer membrane enzyme glycerol-3-phosphate acyltransferase esterifies an acyl-group to the sn-1 position of sn-glycerol 3-phosphate to form 1-acyl-sn-glycerol 3-phosphate (lysophosphatidic acid or LPA). Third, the enzyme 1-acyl-sn-glycerol-3-phosphate acyltransferase converts LPA into phosphatidic acid (PA or 1,2-diacyl-sn-glycerol 3-phosphate) by esterifying an acyl-group to the sn-2 position of the glycerol backbone. PA is then transferred to the inner mitochondrial membrane to continue cardiolipin synthesis. Fourth, magnesium-dependent phosphatidate cytidylyltransferase catalyzes the conversion of PA into CDP-diacylglycerol. Fifth, CDP-diacylglycerol--glycerol-3-phosphate 3-phosphatidyltransferase synthesizes phosphatidylglycerophosphate (PGP). Sixth, phosphatidylglycerophosphatase and protein-tyrosine phosphatase dephosphorylates PGP to form phosphatidylglycerol (PG). Last, cardiolipin synthase catalyzes the synthesis of cardiolipin by transferring a phosphatidyl group from a second CDP-diacylglycerol to PG. It requires a divalent metal cation cofactor.

Proteins
Glycerol-3-phosphate dehydrogenase [NAD(+)], cytoplasmic (Gpd1, P13707); Glycerol-3-phosphate dehydrogenase [NAD(+)], cytoplasmic (Gpd1, Q5DTS5); 1-Acyl-sn-glycerol-3-phosphate acyltransferase epsilon (Agpat5, Q9D1E8); 1-acyl-sn-glycerol-3-phosphate acyltransferase epsilon (Agpat5, Q8CGN6); Phosphatidate cytidylyltransferase 2 (Cds2, Q99L43); Phosphatidate cytidylyltransferase 2 (Cds2, Q6NSU1); CDP-diacylglycerol--glycerol-3-phosphate 3-phosphatidyltransferase, mitochondrial (Pgs1, Q8BHF7); CDP-diacylglycerol--glycerol-3-phosphate 3-phosphatidyltransferase, mitochondrial (Pgs1, Q8R4R7); Phosphatidylglycerophosphatase and protein-tyrosine phosphatase 1 (Ptpmt1, Q66GT5); Phosphatidylglycerophosphatase and protein-tyrosine phosphatase 1 (Ptpmt1, Q9D622); Glycerol-3-phosphate acyltransferase; Cardiolipin synthase

Genes in the diagram
Gpam, Crls1

Metabolites
CDP-DG(16:0/18:0); Coenzyme A; Cytidine monophosphate; Cytidine triphosphate; Dihydroxyacetone phosphate; Glycerol 3-phosphate; Hydrogen Ion; Isopentadecanoyl-CoA; Lauroyl-CoA; LysoPA(12:0/0:0); NAD; NADH; PG(16:0/16:0); Phosphate; Pyrophosphate; Water

Reactions among these elements
1. Dihydroxyacetone phosphate + NADH => Glycerol 3-phosphate + NAD; catalysed by Glycerol-3-phosphate dehydrogenase [NAD(+)], cytoplasmic (Gpd1)
2. Lauroyl-CoA + Glycerol 3-phosphate => Coenzyme A + LysoPA(12:0/0:0); catalysed by Glycerol-3-phosphate acyltransferase (Gpam), glycerol-3-phosphate acyltransferase

References
PMID 3027100, PMID 3755721, PMID 3015943, PMID 1721057, PMID 16682971, PMID 16141072